Phosphatidylethanolamine Biosynthesis PE(20:5(5Z,8Z,11Z,14Z,17Z)/24:0) (SMP0015633, PW016505)

Organism: Homo sapiens
Category: Metabolite Pathway / Metabolic

Steps
1. Ethanolamine + Adenosine triphosphate => Adenosine diphosphate + Hydrogen Ion + O-Phosphoethanolamine; enzyme: Choline kinase alpha (CHKA); EC 2.7.1.82
2. Cytidine triphosphate + O-Phosphoethanolamine => CDP-Ethanolamine + Pyrophosphate; enzyme: Ethanolamine-phosphate cytidylyltransferase (PCYT2); EC 2.7.7.14
3. CDP-Ethanolamine + DG(20:5(5Z,8Z,11Z,14Z,17Z)/24:0/0:0) => Cytidine monophosphate + PE(20:5(5Z,8Z,11Z,14Z,17Z)/24:0); enzyme: Choline/ethanolaminephosphotransferase 1 (CEPT1)
4. PC(20:5(5Z,8Z,11Z,14Z,17Z)/24:0) + L-Serine => Choline + PS(20:5(5Z,8Z,11Z,14Z,17Z)/24:0); enzyme: Phosphatidylserine synthase 1 (PTDSS1); EC 2.7.8.-
5. PS(20:5(5Z,8Z,11Z,14Z,17Z)/24:0) => PE(20:5(5Z,8Z,11Z,14Z,17Z)/24:0) + Carbon dioxide; enzyme: Phosphatidylserine decarboxylase proenzyme (PISD)

Linked pathways
Phosphatidylcholine Biosynthesis via PC(20:5(5Z,8Z,11Z,14Z,17Z)/24:0)

Proteins
Phosphatidylserine synthase 1 (PTDSS1, P48651); Phosphatidylserine decarboxylase proenzyme (PISD, Q9UG56); Ethanolamine-phosphate cytidylyltransferase (PCYT2, Q99447); Choline/ethanolaminephosphotransferase 1 (CEPT1, Q9Y6K0); Choline kinase alpha (CHKA, P35790)

Metabolites
Adenosine diphosphate; Adenosine triphosphate; CDP-Ethanolamine; Carbon dioxide; Choline; Cytidine monophosphate; Cytidine triphosphate; DG(20:5(5Z,8Z,11Z,14Z,17Z)/24:0/0:0); Ethanolamine; Hydrogen Ion; L-Serine; O-Phosphoethanolamine; PC(20:5(5Z,8Z,11Z,14Z,17Z)/24:0); PE(20:5(5Z,8Z,11Z,14Z,17Z)/24:0); PS(20:5(5Z,8Z,11Z,14Z,17Z)/24:0); Pyrophosphate

Summary
Phosphatidylethanolamines (PE) are a class of phospholipids that incorporate a phosphoric acid headgroup into a diacylglycerol backbone. They are the second most abundant phospholipid in eukaryotic cell membranes, and contrary to phosphatidylcholine, it is concentrated with phosphatidylserine in the cell membrane's inner leaflet. In Homo sapiens, there exist two phosphatidylethanolamine biosynthesis pathways. In the visualization, all enzymes that are dark green in colour are membrane-localized. The first pathway synthesizes phosphatidylethanolamine from ethanolamine via the Kennedy pathway. First, the cytosol-localized enzyme choline/ethanolamine kinase catalyzes the conversion of choline into phosphocholine. Second, choline-phosphate cytidylyltransferase, localized to the endoplasmic reticulum membrane, catalyzes the conversion of phosphocholine to CDP-choline. Last, choline/ethanolaminephosphotransferase catalyzes phosphatidylcholine biosynthesis from CDP-choline. It requires either magnesium or manganese ions as cofactors. Phosphatidylethanolamine is also synthesized from phosphatidylserine at the mitochondrial inner membrane by phosphatidylserine decarboxylase. Phosphatidylserine, itself, is synthesized using a base-exchange reaction with phosphatidylcholine. This reaction is catalyzed by phosphatidylserine synthase which is located in the endoplasmic reticulum membrane.

References
PMID 22791820, PMID 10893425, PMID 19915674, PMID 1618328, PMID 16554811, PMID 15489334, PMID 9083101, PMID 14702039